COA SYNTHESIS in Coprococcus eutactus ATCC 27759
Subsystem of Coprococcus eutactus ATCC 27759 (cgj-tang/MAMBO_MCMC_run), a genome-scale metabolic model of Coprococcus eutactus ATCC 27759. It holds 3 reactions and 3 genes.
The model file names no subsystems; reactions are grouped by the subsystem or pathway that their identifiers have in BiGG, VMH, KEGG or MetaCyc, so a group may be only a fragment of its pathway.

reaction | equation | compartment | EC | gene rule | PMID
2 dehydropantoate 2 reductase | 2-Dehydropantoate + H+ + NADPH <=> NADP+ + (R)-Pantoate | cytosol | 1.1.1.169 | 0000000.0.peg.1086 | -
Phosphopantetheine adenylyltransferase (EC 2.7.7.3) | ATP + H+ + Pantetheine 4'-phosphate => Dephospho-CoA + Diphosphate | cytosol | - | 0000000.0.peg.1222 | -
(R)-4-Phosphopantothenate:L-cysteine ligase EC:6.3.2.5 | D-4'-Phosphopantothenate + CTP + L-cysteine => N-((R)-4-Phosphopantothenoyl)-L-cysteine + CMP + H+ + Diphosphate | cytosol | 6.3.2.5 | 0000000.0.peg.247 | -